A KEGG organism pathway
Organism: Enterococcus faecalis 62 (Prokaryotes > Bacteria > Bacilli > Enterococcus)
Derived from the reference map by orthology, which does not show that the pathway is active here.

[Reaction sequence 1 (genes listed for only part of it)]
1. Malonyl-[acyl-carrier protein] => Malonyl-[acp] methyl ester. Reaction R09543. No gene is listed for this step.
2. Malonyl-[acp] methyl ester => 3-Ketoglutaryl-[acp] methyl ester. Malonyl-[acp] methyl ester + Malonyl-[acyl-carrier protein] <=> 3-Ketoglutaryl-[acp] methyl ester + CO2 + Acyl-carrier protein (R10115, EC 2.3.1.179). Catalysed by 3-oxoacyl-[acyl-carrier-protein] synthase II: fabF-1 (EF62_0671), fabF (EF62_2977).
3. 3-Ketoglutaryl-[acp] methyl ester => 3-Hydroxyglutaryl-[acp] methyl ester. 3-Ketoglutaryl-[acp] methyl ester + NADPH + H+ <=> 3-Hydroxyglutaryl-[acp] methyl ester + NADP+ (R10116, EC 1.1.1.100). Catalysed by 3-oxoacyl-[acyl-carrier protein] reductase: fabG_2 (EF62_2146), fabG_1 (EF62_2978).
4. 3-Hydroxyglutaryl-[acp] methyl ester => Enoylglutaryl-[acp] methyl ester. 3-Hydroxyglutaryl-[acp] methyl ester <=> Enoylglutaryl-[acp] methyl ester + H2O (R10117, EC 4.2.1.59). Catalysed by 3-hydroxyacyl-[acyl-carrier-protein] dehydratase: fabZ-1 (EF62_0672), fabZ (EF62_2975).
5. Enoylglutaryl-[acp] methyl ester => Glutaryl-[acp] methyl ester. Enoylglutaryl-[acp] methyl ester + NADPH + H+ <=> Glutaryl-[acp] methyl ester + NADP+ (R10118, EC 1.3.1.10). Catalysed by enoyl-[acyl-carrier protein] reductase I: fabI (EF62_0670).
6. Glutaryl-[acp] methyl ester => 3-Ketopimeloyl-[acp] methyl ester. Glutaryl-[acp] methyl ester + Malonyl-[acyl-carrier protein] <=> 3-Ketopimeloyl-[acp] methyl ester + CO2 + Acyl-carrier protein (R10119, EC 2.3.1.179). Catalysed by 3-oxoacyl-[acyl-carrier-protein] synthase II: fabF-1, fabF.
7. 3-Ketopimeloyl-[acp] methyl ester => 3-Hydroxypimeloyl-[acp] methyl ester. 3-Ketopimeloyl-[acp] methyl ester + NADPH + H+ <=> 3-Hydroxypimeloyl-[acp] methyl ester + NADP+ (R10120, EC 1.1.1.100). Catalysed by 3-oxoacyl-[acyl-carrier protein] reductase: fabG_2, fabG_1.
8. 3-Hydroxypimeloyl-[acp] methyl ester => Enoylpimeloyl-[acp] methyl ester. 3-Hydroxypimeloyl-[acp] methyl ester <=> Enoylpimeloyl-[acp] methyl ester + H2O (R10121, EC 4.2.1.59). Catalysed by 3-hydroxyacyl-[acyl-carrier-protein] dehydratase: fabZ-1, fabZ.
9. Enoylpimeloyl-[acp] methyl ester => Pimeloyl-[acyl-carrier protein] methyl ester. Enoylpimeloyl-[acp] methyl ester + NADPH + H+ <=> Pimeloyl-[acyl-carrier protein] methyl ester + NADP+ (R10122, EC 1.3.1.10). Catalysed by enoyl-[acyl-carrier protein] reductase I: fabI.
10. Pimeloyl-[acyl-carrier protein] methyl ester => Pimeloyl-[acyl-carrier protein]. Reaction R09725. No gene is listed for this step.

[Further reactions]
- Biotin => Biotinyl-5'-AMP. ATP + Biotin <=> Diphosphate + Biotinyl-5'-AMP (R01074, EC 6.3.4.15). Catalysed by BirA family transcriptional regulator, biotin operon repressor / biotin---[acetyl-CoA-carboxylase] ligase: EF62_0299.
- Biotinyl-5'-AMP => Holo-[carboxylase]. Biotinyl-5'-AMP + Apo-[carboxylase] <=> AMP + Holo-[carboxylase] (R05145, EC 6.3.4.15). Catalysed by BirA family transcriptional regulator, biotin operon repressor / biotin---[acetyl-CoA-carboxylase] ligase: EF62_0299.

Name of this pathway: Biotin metabolism - Enterococcus faecalis 62
KEGG pathway efl00780
Class: Metabolism > Metabolism of cofactors and vitamins
